MetaCyc:NAD salvage pathway V (PNC V cycle) in an organism or community that the file does not name
Subsystem of Model Exported from COBRA Toolbox (emilpaulitz/PCM), a genome-scale metabolic model of an organism or community that the file does not name. It holds 4 reactions and 35 genes.

1. nicotinamide amidohydrolase (R01268), EC 3.5.1.19
   H2O, water + H+, proton + Nicotinamide → Ammonia + Nicotinate  (chloroplast)
   Genes: GRMZM2G022192_T01.CDS or GRMZM5G819320_T01.CDS or GRMZM2G022192_T03.CDS or GRMZM5G819320_T02.CDS or GRMZM2G022192_T02.CDS or GRMZM2G443495_T02.CDS or GRMZM2G053466_T07.CDS or GRMZM2G169087_T01.CDS or GRMZM2G117614_T01.CDS or GRMZM2G053466_T08.CDS or GRMZM2G117614_T04.CDS or GRMZM2G111309_T01.CDS or GRMZM2G053466_T04.CDS or GRMZM2G443495_T04.CDS or GRMZM2G443495_T05.CDS or GRMZM2G159542_T02.CDS or GRMZM2G117614_T03.CDS or GRMZM2G443495_T01.CDS or GRMZM2G053466_T03.CDS or GRMZM2G159542_T01.CDS or GRMZM2G053466_T01.CDS or GRMZM2G053466_T02.CDS or GRMZM2G103825_T01.CDS or GRMZM2G023023_T01.CDS or GRMZM2G053466_T06.CDS or GRMZM2G443495_T03.CDS or GRMZM2G117614_T02.CDS or GRMZM2G053466_T05.CDS
   Note: Evidence and GPR from Uniprot or BRENDA

2. 5-phospho-alpha-D-ribose 1-diphosphate:nicotinate ligase (ADP, diphosphate-forming) (R01724), EC 6.3.4.21
   H2O, water + Adenosine 5-triphosphate + 5-Phosphoribosyl 1-pyrophosphate + Nicotinate → Adenosine 5-diphosphate + Orthophosphate + Diphosphate, Pyrophosphate + H+, proton + Nicotinic acid ribonucleotide  (chloroplast)
   Genes: Potri.007G045400 or Potri.005G139800
   Note: Evidence and GPR from Uniprot or BRENDA

3. ATP:nicotinamide-nucleotide adenylyltransferase (R03005), EC 2.7.7.1, 2.7.7.18
   Adenosine 5-triphosphate + H+, proton + Nicotinic acid ribonucleotide → Diphosphate, Pyrophosphate + Deamino-NAD+  (chloroplast)
   Genes: Potri.005G032300 or Potri.013G021900 or Potri.T047200
   Note: Evidence and GPR from Uniprot or BRENDA

4. deamido-NAD+:L-glutamine amido-ligase (AMP-forming) (R00257), EC 6.3.5.1
   H2O, water + Adenosine 5-triphosphate + Glutamine + Deamino-NAD+ → NAD+ + Diphosphate, Pyrophosphate + Adenosine 5-monophosphate + Glutamate + H+, proton  (chloroplast)
   Genes: Potri.003G143700 or Potri.001G087400
   Note: Evidence and GPR from Uniprot or BRENDA

Genes: GRMZM2G022192_T01.CDS, GRMZM5G819320_T01.CDS, GRMZM2G022192_T03.CDS, GRMZM5G819320_T02.CDS, GRMZM2G022192_T02.CDS, GRMZM2G443495_T02.CDS, GRMZM2G053466_T07.CDS, GRMZM2G169087_T01.CDS, GRMZM2G117614_T01.CDS, GRMZM2G053466_T08.CDS, GRMZM2G117614_T04.CDS, GRMZM2G111309_T01.CDS, GRMZM2G053466_T04.CDS, GRMZM2G443495_T04.CDS, GRMZM2G443495_T05.CDS, GRMZM2G159542_T02.CDS, GRMZM2G117614_T03.CDS, GRMZM2G443495_T01.CDS, GRMZM2G053466_T03.CDS, GRMZM2G159542_T01.CDS, GRMZM2G053466_T01.CDS, GRMZM2G053466_T02.CDS, GRMZM2G103825_T01.CDS, GRMZM2G023023_T01.CDS, GRMZM2G053466_T06.CDS, GRMZM2G443495_T03.CDS, GRMZM2G117614_T02.CDS, GRMZM2G053466_T05.CDS, Potri.003G143700, Potri.001G087400, Potri.007G045400, Potri.005G139800, Potri.005G032300, Potri.013G021900, Potri.T047200